Escherichia_coli_O157:H7_str._Sakai_Metacyc (JunGeng/Microbiota-D3): UMP biosynthesis II
Organism: Escherichia coli O157:H7 str. Sakai
5 reactions and 6 genes.

1. dihydroorotase;dihydrooratase (DIHYDROOROT-RXN), EC 3.5.2.3
   (S)-dihydroorotate + H2O ⇌ N-carbamoyl-L-aspartate + H+  (system)
   Genes: pyrC

2. aspartate carbamoyltransferase;aspartate transcarbamylase (ASPCARBTRANS-RXN), EC 2.1.3.2
   carbamoyl phosphate + L-aspartate ⇌ N-carbamoyl-L-aspartate + H+ + phosphate  (system)
   Genes: pyrI

3. carbamoyl phosphate synthase;carbamoyl-phosphate synthetase;carbamoyl phosphate synthetase;glutamine-dependent carbamoyl-phosphate synthase;carbamoyl-phosphate synthase (glutamine-hydrolysing) (CARBPSYN-RXN), EC 6.3.5.5
   2 ATP + L-glutamine + hydrogencarbonate + H2O → 2 ADP + carbamoyl phosphate + L-glutamate + 2 H+ + phosphate  (system)
   Genes: carA or carB

4. orotidine-5'-phosphate decarboxylase;orotidine 5'-phosphate decarboxylase (OROTPDECARB-RXN), EC 4.1.1.23
   orotidine 5'-phosphate + H+ → CO2 + UMP  (system)
   Genes: pyrF

5. orotate phosphoribosyltransferase (OROPRIBTRANS-RXN), EC 2.4.2.10
   orotidine 5'-phosphate + diphosphate ⇌ orotate + 5-phospho-alpha-D-ribose 1-diphosphate  (system)
   Genes: pyrE

Genes: pyrC, pyrI, carA, carB, pyrF, pyrE